Carbapenem biosynthesis - Streptococcus pneumoniae gamPNI0373 (virulent serotype 1)
KEGG pathway spng00332
Organism: Streptococcus pneumoniae gamPNI0373 (virulent serotype 1) (Prokaryotes > Bacteria > Bacilli > Streptococcus)
Derived from the reference map by orthology, which does not show that the pathway is active here.
Class: Metabolism > Biosynthesis of other secondary metabolites

Carbapenems are broad-spectrum beta-lactam antibiotics, which are often considered as the antibiotics of last resort. A naturally occurring carbapenem, thienamycin, was first discovered in Streptomyces cattleya. This diagram shows how a simple carbapenem, carbapenem-3-carboxylate, is synthesized from malonyl-CoA and pyrroline-5-carboxylate. For structurally complex carbapenems, such as thienamycin, olivanic acid, epi-thienamycin and carbapenems of the OA-6129 group, uncertainty remains about the mechanism and timing for the inversion of the C-5 carbapenam bridgehead, the desaturation of the C-2/C-3 bond and the attachment of the C-2 and C-6 side chains.

## Reactions
L-Glutamate => L-Glutamyl 5-phosphate. ATP + L-Glutamate <=> ADP + L-Glutamyl 5-phosphate (R00239, EC 2.7.2.11). Catalysed by glutamate 5-kinase: HMPREF1038_00951.
L-Glutamyl 5-phosphate => L-Glutamate 5-semialdehyde. L-Glutamate 5-semialdehyde + Orthophosphate + NADP+ <=> L-Glutamyl 5-phosphate + NADPH + H+ (R03313, EC 1.2.1.41). Catalysed by glutamate-5-semialdehyde dehydrogenase: proA (HMPREF1038_00952).
